Merdicola_sp001915925_corn_gapFilled_adapted (ParkinsonLab/Chicken_microbiome): pyruvate fermentation to butanol I
Organism: an organism or community that the file does not name
6 reactions and 1 gene.

1. Ethanol:NADP+ oxidoreductase (rxn00536_c0), EC 1.1.1.2
   NADP + Ethanol ⇌ H+ + Acetaldehyde + NADPH  (cytosol)
   Genes: k141_432_31406_33964

2. Glycerol:NADP+ oxidoreductase (rxn00765_c0), EC 1.1.1.2
   NADP + Glycerol ⇌ H+ + NADPH + D-Glyceraldehyde  (cytosol)

3. butanal:NAD+ oxidoreductase (CoA-acylating) (rxn00869_c0), EC 1.2.1.57
   NAD + CoA + Butanal ⇌ H+ + NADH + Butyryl-CoA  (cytosol)
   Genes: k141_432_31406_33964

4. butanal:NADP+ oxidoreductase (CoA-acylating) (rxn00870_c0), EC 1.2.1.57
   CoA + NADP + Butanal ⇌ H+ + NADPH + Butyryl-CoA  (cytosol)
   Genes: k141_432_31406_33964

5. indole-3-ethanol:NADP+ oxidoreductase (rxn01939_c0), EC 1.1.1.2
   NADP + Tryptophol ⇌ H+ + NADPH + Indoleacetaldehyde  (cytosol)
   Genes: k141_432_31406_33964

6. 6-Hydroxyhexanoate:NADP+ oxidoreductase (rxn03546_c0), EC 1.1.1.2
   NADP + 6-Hydroxyhexanoate ⇌ H+ + NADPH + 6-Oxohexanoate  (cytosol)
   Genes: k141_432_31406_33964